A KEGG organism pathway
Organism: Campylobacter jejuni RM1221 (Prokaryotes > Bacteria > Campylobacterota > Campylobacter)
The steps and any description are KEGG's general ones. This genome's genes are matched to them by orthology.

Reactions:
* L-Tyrosine <=> 3-(4-Hydroxyphenyl)pyruvate. L-Tyrosine + 2-Oxoglutarate <=> 3-(4-Hydroxyphenyl)pyruvate + L-Glutamate (R00734, EC 2.6.1.1, 2.6.1.9). Catalysed by aspartate aminotransferase: aspC (CJE0853); histidinol-phosphate aminotransferase: hisC (CJE0362).

Compounds on the reference map, across all species:
Pyruvate; Succinate; L-Tyrosine; Fumarate; Phenol; Acetoacetate; Succinate semialdehyde; 3,4-Dihydroxy-L-phenylalanine; Tyramine; Hydroquinone; Homogentisate; L-Noradrenaline; 2,5-Dihydroxybenzoate; 4-Hydroxyphenylacetate; L-Adrenaline; 4-Coumarate; Dopaquinone; 4-Maleylacetoacetate; 3,5-Diiodo-L-tyrosine; 4-Fumarylacetoacetate; 3,4-Dihydroxyphenylacetate; 3-(4-Hydroxyphenyl)pyruvate; Maleic acid; L-Dopachrome; Thyroxine; Rosmarinate; Maleylpyruvate; N-Methyltyramine; Triiodothyronine; 3-Fumarylpyruvate; 3-Iodo-L-tyrosine; 2-Oxohept-3-enedioate; 4-Chlorophenylacetate; Dopamine; 4-Hydroxyphenylacetaldehyde; (R)-3-(4-Hydroxyphenyl)lactate; 3,4-Dihydroxyphenylacetaldehyde; 3-(3,4-Dihydroxyphenyl)pyruvate; 5-Carboxy-2-oxohept-3-enedioate; 5,6-Dihydroxyindole-2-carboxylate; 5-Carboxymethyl-2-hydroxymuconate; 3-Amino-3-(4-hydroxyphenyl)propanoate; 2-Hydroxy-5-carboxymethylmuconate semialdehyde; 4-(L-Alanin-3-yl)-2-hydroxy-cis,cis-muconate 6-semialdehyde; 5-(L-Alanin-3-yl)-2-hydroxy-cis,cis-muconate 6-semialdehyde; 4-Hydroxyphenylacetyl-CoA; 2-Hydroxy-3-(4-hydroxyphenyl)propenoate; 3,4-Dihydroxyphenylethyleneglycol; 3,4-Dihydroxymandelaldehyde; 5,6-Dihydroxyindole; Indole-5,6-quinone; 3,4-Dihydroxymandelate; 3-Methoxy-4-hydroxyphenylacetaldehyde; Homovanillate; 3-Methoxy-4-hydroxyphenylglycolaldehyde; 3-Methoxy-4-hydroxymandelate; Gentisate aldehyde; 3-Methoxytyramine; L-Metanephrine; L-Normetanephrine; 3-Hydroxyphenylacetate; 3-Methoxy-4-hydroxyphenylethyleneglycol; 4-Hydroxyphenylacetylglutamic acid; p-Hydroxyphenylacetylglycine; 2-Hydroxyhepta-2,4-dienedioate; 2-Carboxy-2,3-dihydro-5,6-dihydroxyindole; 4-Hydroxyphenylethanol; Salidroside; Stizolobate; Stizolobinate; Hordenine; 2,4-Dihydroxyhept-2-enedioate; 3,4-Dihydroxyphenylpropanoate; Cysteinyldopa; Phaeomelanin; Eumelanin; 5,6-Indolequinone-2-carboxylic acid; (R)-3-(3,4-Dihydroxyphenyl)lactate; Atromentin

This pathway is Tyrosine metabolism - Campylobacter jejuni RM1221.
KEGG pathway cjr00350
Class: Metabolism > Amino acid metabolism

Related pathways:
* Citrate cycle (TCA cycle); Phenylalanine metabolism; Phenylalanine, tyrosine and tryptophan biosynthesis; Pyruvate metabolism; Butanoate metabolism
